Vitamin B6 metabolism in Anaerostipes caccae
Subsystem of 105841.0 (lanl/friendlyNets), a genome-scale metabolic model of Anaerostipes caccae. It holds 6 reactions and 5 genes.
The model file names no subsystems; reactions are grouped by the subsystem or pathway that their identifiers have in BiGG, VMH, KEGG or MetaCyc, so a group may be only a fragment of its pathway.

- Pyridoxal + ATP → Pyridoxal phosphate + ADP + H+ in the cytosol. ATP:pyridoxal 5'-phosphotransferase (EC 2.7.1.35), encoded by UBS41443.1.
- 4-(Phosphonooxy)-threonine + H2O → 4-Hydroxy-L-threonine + Phosphate in the cytosol. O-Phospho-4-hydroxy-L-threonine phospho-lyase (adding water) (EC 4.2.3.1), encoded by UBS41682.1.
- Pyridoxol + ATP → Pyridoxine phosphate + ADP + H+ in the cytosol. ATP:pyridoxine 5'-phosphotransferase (EC 2.7.1.-, 2.7.1.35), encoded by UBS41443.1.
- PM + ATP → Pyridoxamine phosphate + ADP + H+ in the cytosol. ATP:pyridoxal 5'-phosphotransferase (EC 2.7.1.35), encoded by UBS41443.1.
- L-Glutamine + Glyceraldehyde3-phosphate + D-Ribulose5-phosphate → 3 H2O + Phosphate + Pyridoxal phosphate + L-Glutamate + H+ in the cytosol. Pyridoxal 5-phosphate synthase, encoded by UBS41828.1 or UBS41827.1.
- 2-Oxoglutarate + 4-(Phosphonooxy)-threonine ⇌ 2-Oxo-3-hydroxy-4-phosphobutanoate + L-Glutamate in the cytosol. O-Phospho-4-hydroxy-L-threonine:2-oxoglutarate aminotransferase (EC 2.6.1.52), encoded by UBS44280.1.

Genes: UBS41443.1, UBS41682.1, UBS41828.1, UBS41827.1, UBS44280.1